A KEGG organism pathway
Organism: Mesorhizobium sp. Pch-S (Prokaryotes > Bacteria > Alphaproteobacteria > Mesorhizobium)
Projected from a reference pathway through KEGG orthologs, so not all of it need apply to this organism.

Reaction sequence 1:
(1) L-Aspartate => 4-Phospho-L-aspartate. ATP + L-Aspartate <=> ADP + 4-Phospho-L-aspartate (R00480, EC 2.7.2.4). Catalysed by aspartate kinase: C1M53_15155.
(2) 4-Phospho-L-aspartate => L-Aspartate 4-semialdehyde. L-Aspartate 4-semialdehyde + Orthophosphate + NADP+ <=> 4-Phospho-L-aspartate + NADPH + H+ (R02291, EC 1.2.1.11). Catalysed by aspartate-semialdehyde dehydrogenase: C1M53_11850.
(3) L-Aspartate 4-semialdehyde => (2S,4S)-4-Hydroxy-2,3,4,5-tetrahydrodipicolinate. L-Aspartate 4-semialdehyde + Pyruvate <=> (2S,4S)-4-Hydroxy-2,3,4,5-tetrahydrodipicolinate + H2O (R10147, EC 4.3.3.7). Catalysed by 4-hydroxy-tetrahydrodipicolinate synthase: C1M53_00565, C1M53_05430, C1M53_06575, C1M53_19010, C1M53_19250.
(4) (2S,4S)-4-Hydroxy-2,3,4,5-tetrahydrodipicolinate => 2,3,4,5-Tetrahydrodipicolinate. 2,3,4,5-Tetrahydrodipicolinate + NAD+ + H2O <=> (2S,4S)-4-Hydroxy-2,3,4,5-tetrahydrodipicolinate + NADH + H+ (R04198, EC 1.17.1.8). Catalysed by 4-hydroxy-tetrahydrodipicolinate reductase: C1M53_10485. Alternatively: 2,3,4,5-Tetrahydrodipicolinate + NADP+ + H2O <=> (2S,4S)-4-Hydroxy-2,3,4,5-tetrahydrodipicolinate + NADPH + H+ (R04199, EC 1.17.1.8). Catalysed by 4-hydroxy-tetrahydrodipicolinate reductase: C1M53_10485.
(5) 2,3,4,5-Tetrahydrodipicolinate => N-Succinyl-2-L-amino-6-oxoheptanedioate. Succinyl-CoA + 2,3,4,5-Tetrahydrodipicolinate + H2O <=> CoA + N-Succinyl-2-L-amino-6-oxoheptanedioate (R04365, EC 2.3.1.117). Catalysed by 2,3,4,5-tetrahydropyridine-2,6-dicarboxylate N-succinyltransferase: dapD (C1M53_10990).
(6) N-Succinyl-2-L-amino-6-oxoheptanedioate <=> N-Succinyl-LL-2,6-diaminoheptanedioate. N-Succinyl-LL-2,6-diaminoheptanedioate + 2-Oxoglutarate <=> N-Succinyl-2-L-amino-6-oxoheptanedioate + L-Glutamate (R04475, EC 2.6.1.17). Catalysed by acetylornithine/N-succinyldiaminopimelate aminotransferase: C1M53_05835.
(7) N-Succinyl-LL-2,6-diaminoheptanedioate => LL-2,6-Diaminoheptanedioate. N-Succinyl-LL-2,6-diaminoheptanedioate + H2O <=> Succinate + LL-2,6-Diaminoheptanedioate (R02734, EC 3.5.1.18). Catalysed by succinyl-diaminopimelate desuccinylase: C1M53_11010, C1M53_24580.
(8) LL-2,6-Diaminoheptanedioate <=> meso-2,6-Diaminoheptanedioate (R02735, EC 5.1.1.7). Catalysed by diaminopimelate epimerase: C1M53_12030.
(9) meso-2,6-Diaminoheptanedioate => L-Lysine. meso-2,6-Diaminoheptanedioate <=> L-Lysine + CO2 (R00451, EC 4.1.1.20). Catalysed by diaminopimelate decarboxylase: C1M53_05255, lysA (C1M53_14325).

Further reactions:
  meso-2,6-Diaminoheptanedioate => UDP-N-acetylmuramoyl-L-alanyl-gamma-D-glutamyl-meso-2,6-diaminopimelate. ATP + UDP-N-acetylmuramoyl-L-alanyl-D-glutamate + meso-2,6-Diaminoheptanedioate <=> ADP + Orthophosphate + UDP-N-acetylmuramoyl-L-alanyl-gamma-D-glutamyl-meso-2,6-diaminopimelate (R02788, EC 6.3.2.13). Catalysed by UDP-N-acetylmuramoyl-L-alanyl-D-glutamate--2,6-diaminopimelate ligase: C1M53_22430.
  UDP-N-acetylmuramoyl-L-alanyl-gamma-D-glutamyl-meso-2,6-diaminopimelate => UDP-N-acetylmuramoyl-L-alanyl-D-glutamyl-6-carboxy-L-lysyl-D-alanyl-D-alanine. ATP + UDP-N-acetylmuramoyl-L-alanyl-gamma-D-glutamyl-meso-2,6-diaminopimelate + D-Alanyl-D-alanine <=> ADP + Orthophosphate + UDP-N-acetylmuramoyl-L-alanyl-D-glutamyl-6-carboxy-L-lysyl-D-alanyl-D-alanine (R04617, EC 6.3.2.10). Catalysed by UDP-N-acetylmuramoyl-tripeptide--D-alanyl-D-alanine ligase: C1M53_22435.
  L-Homoserine <=> L-Aspartate 4-semialdehyde. L-Homoserine + NAD+ <=> L-Aspartate 4-semialdehyde + NADH + H+ (R01773, EC 1.1.1.3). Catalysed by homoserine dehydrogenase: C1M53_24100.
  L-Homoserine <=> L-Aspartate 4-semialdehyde. L-Homoserine + NADP+ <=> L-Aspartate 4-semialdehyde + NADPH + H+ (R01775, EC 1.1.1.3). Catalysed by homoserine dehydrogenase: C1M53_24100.

The pathway described above: Lysine biosynthesis - Mesorhizobium sp. Pch-S
KEGG pathway mesp00300
Class: Metabolism > Amino acid metabolism

Modules complete in this genome:
  Lysine biosynthesis, succinyl-DAP pathway, aspartate => lysine (M00016)
